One subsystem of AGORA2 Salmonella enterica subsp enterica serovar Enteritidis str CDC 2010K 1810, a genome-scale metabolic model of Salmonella enterica subsp enterica serovar Enteritidis str CDC 2010K 1810, version 2.01: 30 reactions and 24 genes.

1. 3-deoxy-D-manno-octulosonic-acid 8-phosphate synthease, reversible, EC 2.5.1.55
   D-Arabinose 5-phosphate + H2O + Phosphoenolpyruvate <=> 3-Deoxy-D-manno-octulosonate 8-phosphate + phosphate  (cytosol)
   Genes: SEEE1810_RS44200
   MetaNetX MNXR3176

2. 3-deoxy-manno-octulosonate-8-phosphatase, EC 3.1.3.45
   H2O + 3-Deoxy-D-manno-octulosonate 8-phosphate => 3-Deoxy-D-manno-2-octulosonate + phosphate  (cytosol)
   Genes: SEEE1810_RS28065
   MetaNetX MNXR3175

3. 3-deoxy-manno-octulosonate cytidylyltransferase, EC 2.7.7.38
   CTP + 3-Deoxy-D-manno-2-octulosonate => CMP-3-deoxy-D-manno-octulosonate + Diphosphate  (cytosol)
   Genes: SEEE1810_RS45990
   MetaNetX MNXR69298

4. 3-deoxy-D-manno-octulosonic acid transferase, EC 2.4.99.13
   CMP-3-deoxy-D-manno-octulosonate + KDO-lipid IV(A) <=> CMP + H+ + KDO(2)-lipid IV(A)  (cytosol)
   MetaNetX MNXR3620

5. Endotoxin Synthesis (lauroyl transferase), EC 2.3.1.-
   Dodecanoyl-ACP (n-C12:0ACP) + KDO(2)-lipid IV(A) => acyl carrier protein + KDO(2)-lipid IV(A) with laurate  (cytosol)
   Genes: SEEE1810_RS29940 or SEEE1810_RS44880 or SEEE1810_RS34935
   MetaNetX MNXR37169

6. Endotoxin Synthesis (myristoyl transferase), EC 2.3.1.-
   KDO(2)-lipid IV(A) with laurate + Myristoyl-ACP (n-C14:0ACP) => acyl carrier protein + KDO(2)-lipid (A)  (cytosol)
   MetaNetX MNXR26675

7. heptosyltransferase I (LPS core synthesis), EC 2.4.1.-
   ADP-L-glycero-D-manno-heptose + KDO(2)-lipid (A) => ADP + H+ + heptosyl-kdo2-lipidA  (cytosol)
   Genes: SEEE1810_RS42640
   MetaNetX MNXR2941

8. heptosyltransferase II (LPS core synthesis), EC 2.4.1.-
   ADP-L-glycero-D-manno-heptose + heptosyl-kdo2-lipidA => ADP + H+ + heptosyl-heptosyl-kdo2-lipidA  (cytosol)
   Genes: SEEE1810_RS42635
   MetaNetX MNXR2942

9. LPS heptose kinase I (LPS core synthesis), EC 2.7.1.166
   ATP + heptosyl-heptosyl-kdo2-lipidA => ADP + H+ + phospho-heptosyl-heptosyl-kdo2-lipidA  (cytosol)
   Genes: SEEE1810_RS42685
   MetaNetX MNXR69227

10. heptosyltransferase III (LPS core synthesis), EC 2.4.1.-
   ADP-L-glycero-D-manno-heptose + phospho-heptosyl-heptosyl-kdo2-lipidA => ADP + H+ + heptosyl-phospho-heptosyl-heptosyl-kdo2-lipidA  (cytosol)
   Genes: SEEE1810_RS42695
   MetaNetX MNXR83108

11. LPS heptose kinase II (LPS core synthesis), EC 2.7.1.167
   ATP + heptosyl-phospho-heptosyl-heptosyl-kdo2-lipidA => ADP + H+ + phospho-heptosyl-phospho-heptosyl-heptosyl-kdo2-lipidA  (cytosol)
   Genes: SEEE1810_RS42660
   MetaNetX MNXR69228

12. 3-deoxy-D-manno-octulosonic acid transferase III (LPS core biosynthesis), EC 2.4.99.12
   CMP-3-deoxy-D-manno-octulosonate + phospho-heptosyl-phospho-heptosyl-heptosyl-kdo2-lipidA => CMP + H+ + kdo-phospho-heptosyl-phospho-heptosyl-heptosyl-kdo2-lipidA  (cytosol)
   Genes: SEEE1810_RS42655
   MetaNetX MNXR69478

13. rhamnosyltransferase I (LPS core biosynthesis), EC 2.4.1.-
   dTDP-L-rhamnose + kdo-phospho-heptosyl-phospho-heptosyl-heptosyl-kdo2-lipidA => dTDP + H+ + inner core oligosaccharide lipid A (E coli)  (cytosol)
   MetaNetX MNXR94267

14. glucosyltransferase I (LPS core synthesis), EC 2.4.1.-
   inner core oligosaccharide lipid A (E coli) + UDPglucose => glucosyl-inner core oligosaccharide lipid A + H+ + UDP  (cytosol)
   Genes: SEEE1810_RS42690
   MetaNetX MNXR94192

15. galactosyltransferase I (LPS core synthesis), EC 2.4.1.-
   glucosyl-inner core oligosaccharide lipid A + UDPglucose => galactosyl-glucosyl-inner core oligosaccharide lipid A + H+ + UDP  (cytosol)
   Genes: SEEE1810_RS42675
   MetaNetX MNXR69104

16. glucosyltransferase II (LPS core synthesis), EC 2.4.1.-
   galactosyl-glucosyl-inner core oligosaccharide lipid A + UDPglucose => glucosyl-galactosyl-glucosyl-inner core oligosaccharide lipid A + H+ + UDP  (cytosol)
   Genes: SEEE1810_RS48880
   MetaNetX MNXR69158

17. glucosyltransferase III (LPS core synthesis), EC 2.4.1.-
   glucosyl-galactosyl-glucosyl-inner core oligosaccharide lipid A + UDPglucose => glucosyl-glucosyl-galactosyl-glucosyl-inner core oligosaccharide lipid A + H+ + UDP  (cytosol)
   MetaNetX MNXR69159

18. heptosyltransferase IV (LPS core synthesis), EC 2.4.1.56
   ADP-L-glycero-D-manno-heptose + glucosyl-glucosyl-galactosyl-glucosyl-inner core oligosaccharide lipid A => ADP + core oligosaccharide lipid A + H+  (cytosol)
   Genes: SEEE1810_RS42650
   MetaNetX MNXR83109

19. 3-deoxy-D-manno-octulosonic acid transferase, EC 2.4.99.12
   CMP-3-deoxy-D-manno-octulosonate + 2,3,23-Tetrakis(beta-hydroxymyristoyl)-D-glucosaminyl-1,6-beta-D-glucosamine 1,4-bisphosphate => CMP + H+ + KDO-lipid IV(A)  (cytosol)
   MetaNetX MNXR3619

20. sedoheptulose 7-phosphate isomerase (reversible), EC 5.3.1.-
   Sedoheptulose 7-phosphate <=> D-Glycero-D-manno-heptose 7-phosphate  (cytosol)
   MetaNetX MNXR19002

21. D-glycero-D-manno-heptose 7-phosphate kinase, EC 2.7.1.167, 2.7.7.70
   ATP + D-Glycero-D-manno-heptose 7-phosphate => ADP + D-Glycero-D-manno-heptose 1,7-bisphosphate + H+  (cytosol)
   MetaNetX MNXR58824

22. D-glycero-D-manno-heptose 1,7-bisphosphate phosphatase, EC 3.1.3.82, 3.1.3.83
   D-Glycero-D-manno-heptose 1,7-bisphosphate + H2O => D-Glycero-D-manno-heptose 1-phosphate + phosphate  (cytosol)
   Genes: SEEE1810_RS27845
   MetaNetX MNXR2786

23. D-glycero-D-manno-hepose 1-phosphate adenyltransferase, EC 2.7.1.167, 2.7.7.70
   ATP + D-Glycero-D-manno-heptose 1-phosphate + H+ => ADP-D-glycero-D-manno-heptose + Diphosphate  (cytosol)
   MetaNetX MNXR74523

24. ADP-D-glycero-D-manno-heptose epimerase, EC 5.1.3.20
   ADP-D-glycero-D-manno-heptose => ADP-L-glycero-D-manno-heptose  (cytosol)
   Genes: SEEE1810_RS42630
   MetaNetX MNXR74422

25. dTDP-4-dehydrorhamnose reductase, reversible, EC 1.1.1.133
   dTDP-4-dehydro-6-deoxy-L-mannose(2-) + H+ + NADPH <=> dTDP-L-rhamnose + NADP+  (cytosol)
   Genes: SEEE1810_RS29160
   MetaNetX MNXR69950

26. UDP-3-O-acetylglucosamine deacetylase, EC 3.5.1.108
   H2O + UDP-3-O-(3-hydroxytetradecanoyl)-N-acetylglucosamine => Acetate + UDP-3-O-(3-hydroxytetradecanoyl)-D-glucosamine  (cytosol)
   Genes: SEEE1810_RS27255
   MetaNetX MNXR56025

27. UDP-3-O-(3-hydroxymyristoyl)glucosamine acyltransferase, EC 2.3.1.191
   (R)-3-Hydroxytetradecanoyl-[acyl-carrier protein] + UDP-3-O-(3-hydroxytetradecanoyl)-D-glucosamine => acyl carrier protein + H+ + UDP-2,3-bis(3-hydroxytetradecanoyl)glucosamine  (cytosol)
   Genes: SEEE1810_RS27735
   MetaNetX MNXR38093

28. Lipid A disaccaride synthase, EC 2.4.1.182
   2,3-Bis(3-hydroxytetradecanoyl)-beta-D-glucosaminyl 1-phosphate + UDP-2,3-bis(3-hydroxytetradecanoyl)glucosamine => H+ + Lipid A Disaccharide + UDP  (cytosol)
   Genes: SEEE1810_RS27750
   MetaNetX MNXR55674

29. Tetraacyldisaccharide 4kinase, EC 2.7.1.130
   ATP + Lipid A Disaccharide => ADP + H+ + 2,3,23-Tetrakis(beta-hydroxymyristoyl)-D-glucosaminyl-1,6-beta-D-glucosamine 1,4-bisphosphate  (cytosol)
   Genes: SEEE1810_RS46005
   MetaNetX MNXR5010

30. UDP-sugar hydrolase, EC 3.6.1.45
   H2O + UDP-2,3-bis(3-hydroxytetradecanoyl)glucosamine => 2 H+ + 2,3-Bis(3-hydroxytetradecanoyl)-beta-D-glucosaminyl 1-phosphate + UMP  (cytosol)
   Genes: SEEE1810_RS32755
   MetaNetX MNXR5314

Subsystem: Lipopolysaccharide biosynthesis